A KEGG organism pathway
Organism: Brucella abortus bv. 6 870 (Prokaryotes > Bacteria > Alphaproteobacteria > Brucella) (part 1 of 2)
Derived from the reference map by orthology, which does not show that the pathway is active here.

## Reaction sequence 1
(1) Pyruvate <=> (S)-2-Acetolactate. (S)-2-Acetolactate + CO2 <=> 2 Pyruvate (R00226, EC 2.2.1.6). Catalysed by acetolactate synthase I/II/III large subunit: DO74_2702, ilvB (DO74_514); acetolactate synthase I/III small subunit: ilvN (DO74_515).
(2) (S)-2-Acetolactate <=> 3-Hydroxy-3-methyl-2-oxobutanoic acid (R05071, EC 1.1.1.86). Catalysed by ketol-acid reductoisomerase: ilvC (DO74_521).
(3) 3-Hydroxy-3-methyl-2-oxobutanoic acid <=> (R)-2,3-Dihydroxy-3-methylbutanoate. (R)-2,3-Dihydroxy-3-methylbutanoate + NADP+ <=> 3-Hydroxy-3-methyl-2-oxobutanoic acid + NADPH + H+ (R04440, EC 1.1.1.86). Catalysed by ketol-acid reductoisomerase: ilvC.
* Alternative to steps 2-3: (S)-2-Acetolactate => (R)-2,3-Dihydroxy-3-methylbutanoate. (R)-2,3-Dihydroxy-3-methylbutanoate + NADP+ <=> (S)-2-Acetolactate + NADPH + H+ (R04439, EC 1.1.1.86). Catalysed by ketol-acid reductoisomerase: ilvC.
(4) (R)-2,3-Dihydroxy-3-methylbutanoate <=> 3-Methyl-2-oxobutanoic acid. (R)-2,3-Dihydroxy-3-methylbutanoate <=> 3-Methyl-2-oxobutanoic acid + H2O (R04441, EC 4.2.1.9). Catalysed by dihydroxy-acid dehydratase: ilvD (DO74_1765).
(5) 3-Methyl-2-oxobutanoic acid <=> L-Valine. L-Valine + 2-Oxoglutarate <=> 3-Methyl-2-oxobutanoic acid + L-Glutamate (R01214, EC 2.6.1.42). Catalysed by branched-chain amino acid aminotransferase: DO74_2963.
(6) New starting compound: 2-Oxobutanoate <=> (S)-2-Aceto-2-hydroxybutanoate. Pyruvate + 2-Oxobutanoate <=> (S)-2-Aceto-2-hydroxybutanoate + CO2 (R08648, EC 2.2.1.6). Catalysed by acetolactate synthase I/II/III large subunit: DO74_2702, ilvB; acetolactate synthase I/III small subunit: ilvN.
(7) (S)-2-Aceto-2-hydroxybutanoate <=> (R)-3-Hydroxy-3-methyl-2-oxopentanoate (R05069, EC 1.1.1.86). Catalysed by ketol-acid reductoisomerase: ilvC.
(8) (R)-3-Hydroxy-3-methyl-2-oxopentanoate <=> (R)-2,3-Dihydroxy-3-methylpentanoate. (R)-2,3-Dihydroxy-3-methylpentanoate + NADP+ <=> (R)-3-Hydroxy-3-methyl-2-oxopentanoate + NADPH + H+ (R05068, EC 1.1.1.86). Catalysed by ketol-acid reductoisomerase: ilvC.
(9) (R)-2,3-Dihydroxy-3-methylpentanoate <=> (S)-3-Methyl-2-oxopentanoic acid. (R)-2,3-Dihydroxy-3-methylpentanoate <=> (S)-3-Methyl-2-oxopentanoic acid + H2O (R05070, EC 4.2.1.9). Catalysed by dihydroxy-acid dehydratase: ilvD.
(10) (S)-3-Methyl-2-oxopentanoic acid <=> L-Isoleucine. L-Isoleucine + 2-Oxoglutarate <=> (S)-3-Methyl-2-oxopentanoic acid + L-Glutamate (R02199, EC 2.6.1.42). Catalysed by branched-chain amino acid aminotransferase: DO74_2963.

## Reaction sequence 2
(1) 5-Phospho-alpha-D-ribose 1-diphosphate <=> 1-(5-Phospho-D-ribosyl)-ATP. 1-(5-Phospho-D-ribosyl)-ATP + Diphosphate <=> ATP + 5-Phospho-alpha-D-ribose 1-diphosphate (R01071, EC 2.4.2.17). Catalysed by ATP phosphoribosyltransferase: hisG (DO74_2266); ATP phosphoribosyltransferase regulatory subunit: DO74_2267.
(2) 1-(5-Phospho-D-ribosyl)-ATP <=> Phosphoribosyl-AMP. 1-(5-Phospho-D-ribosyl)-ATP + H2O <=> Phosphoribosyl-AMP + Diphosphate (R04035, EC 3.6.1.31). Catalysed by phosphoribosyl-ATP pyrophosphohydrolase: hisE (DO74_1955).
(3) Phosphoribosyl-AMP <=> 5-(5-Phospho-D-ribosylaminoformimino)-1-(5-phosphoribosyl)-imidazole-4-carboxamide. Phosphoribosyl-AMP + H2O <=> 5-(5-Phospho-D-ribosylaminoformimino)-1-(5-phosphoribosyl)-imidazole-4-carboxamide (R04037, EC 3.5.4.19). Catalysed by phosphoribosyl-AMP cyclohydrolase: DO74_808.
(4) 5-(5-Phospho-D-ribosylaminoformimino)-1-(5-phosphoribosyl)-imidazole-4-carboxamide <=> N-(5'-Phospho-D-1'-ribulosylformimino)-5-amino-1-(5''-phospho-D-ribosyl)-4-imidazolecarboxamide (R04640, EC 5.3.1.16). Catalysed by phosphoribosylformimino-5-aminoimidazole carboxamide ribotide isomerase: hisA (DO74_1957).
(5) N-(5'-Phospho-D-1'-ribulosylformimino)-5-amino-1-(5''-phospho-D-ribosyl)-4-imidazolecarboxamide <=> D-erythro-1-(Imidazol-4-yl)glycerol 3-phosphate. N-(5'-Phospho-D-1'-ribulosylformimino)-5-amino-1-(5''-phospho-D-ribosyl)-4-imidazolecarboxamide + L-Glutamine <=> D-erythro-1-(Imidazol-4-yl)glycerol 3-phosphate + 1-(5'-Phosphoribosyl)-5-amino-4-imidazolecarboxamide + L-Glutamate (R04558, EC 4.3.2.10). Catalysed by imidazole glycerol-phosphate synthase subunit HisF: hisF (DO74_1956); imidazole glycerol-phosphate synthase subunit HisH: hisH (DO74_1958).
(6) D-erythro-1-(Imidazol-4-yl)glycerol 3-phosphate <=> 3-(Imidazol-4-yl)-2-oxopropyl phosphate. D-erythro-1-(Imidazol-4-yl)glycerol 3-phosphate <=> 3-(Imidazol-4-yl)-2-oxopropyl phosphate + H2O (R03457, EC 4.2.1.19). Catalysed by imidazoleglycerol-phosphate dehydratase: DO74_1960.
(7) 3-(Imidazol-4-yl)-2-oxopropyl phosphate <=> L-Histidinol phosphate. L-Histidinol phosphate + 2-Oxoglutarate <=> 3-(Imidazol-4-yl)-2-oxopropyl phosphate + L-Glutamate (R03243, EC 2.6.1.9). Catalysed by histidinol-phosphate aminotransferase: DO74_1229, hisC (DO74_2052).
(8) L-Histidinol phosphate <=> L-Histidinol. L-Histidinol phosphate + H2O <=> L-Histidinol + Orthophosphate (R03013, EC 3.1.3.15). Catalysed by histidinol-phosphatase: hisN (DO74_2398).
(9) L-Histidinol <=> L-Histidinal. L-Histidinol + NAD+ <=> L-Histidinal + NADH + H+ (R03012, EC 1.1.1.23). Catalysed by histidinol dehydrogenase: hisD (DO74_1581).
(10) L-Histidinal <=> L-Histidine. L-Histidinal + H2O + NAD+ <=> L-Histidine + NADH + H+ (R01163, EC 1.1.1.23). Catalysed by histidinol dehydrogenase: hisD.

## Reaction sequence 3
(1) Phosphoenolpyruvate + D-Erythrose 4-phosphate <=> 2-Dehydro-3-deoxy-D-arabino-heptonate 7-phosphate. Phosphoenolpyruvate + D-Erythrose 4-phosphate + H2O <=> 2-Dehydro-3-deoxy-D-arabino-heptonate 7-phosphate + Orthophosphate (R01826, EC 2.5.1.54). Catalysed by 3-deoxy-7-phosphoheptulonate synthase: DO74_872.
(2) 2-Dehydro-3-deoxy-D-arabino-heptonate 7-phosphate <=> 3-Dehydroquinate. 2-Dehydro-3-deoxy-D-arabino-heptonate 7-phosphate <=> 3-Dehydroquinate + Orthophosphate (R03083, EC 4.2.3.4). Catalysed by 3-dehydroquinate synthase: aroB (DO74_2015).
(3) 3-Dehydroquinate <=> 3-Dehydroshikimate. 3-Dehydroquinate <=> 3-Dehydroshikimate + H2O (R03084, EC 4.2.1.10). Catalysed by 3-dehydroquinate dehydratase II: aroQ (DO74_972).
(4) 3-Dehydroshikimate <=> Shikimate. Shikimate + NADP+ <=> 3-Dehydroshikimate + NADPH + H+ (R02413, EC 1.1.1.25). Catalysed by shikimate dehydrogenase: aroE (DO74_1972).
(5) Shikimate <=> Shikimate 3-phosphate. ATP + Shikimate <=> ADP + Shikimate 3-phosphate (R02412, EC 2.7.1.71). Catalysed by shikimate kinase: DO74_2014.
(6) Shikimate 3-phosphate <=> 5-O-(1-Carboxyvinyl)-3-phosphoshikimate. Phosphoenolpyruvate + Shikimate 3-phosphate <=> Orthophosphate + 5-O-(1-Carboxyvinyl)-3-phosphoshikimate (R03460, EC 2.5.1.19). Catalysed by 3-phosphoshikimate 1-carboxyvinyltransferase: aroA (DO74_1835).
(7) 5-O-(1-Carboxyvinyl)-3-phosphoshikimate <=> Chorismate. 5-O-(1-Carboxyvinyl)-3-phosphoshikimate <=> Chorismate + Orthophosphate (R01714, EC 4.2.3.5). Catalysed by chorismate synthase: aroC (DO74_1424).

## Reaction sequence 4
(1) Chorismate <=> Anthranilate. Chorismate + Ammonia <=> Anthranilate + Pyruvate + H2O (R00985, EC 4.1.3.27). Catalysed by anthranilate synthase: DO74_349. Alternatively: Chorismate + L-Glutamine <=> Anthranilate + Pyruvate + L-Glutamate (R00986, EC 4.1.3.27). Catalysed by anthranilate synthase: DO74_349.
(2) Anthranilate <=> N-(5-Phospho-D-ribosyl)anthranilate. N-(5-Phospho-D-ribosyl)anthranilate + Diphosphate <=> Anthranilate + 5-Phospho-alpha-D-ribose 1-diphosphate (R01073, EC 2.4.2.18). Catalysed by anthranilate phosphoribosyltransferase: trpD (DO74_745).
(3) N-(5-Phospho-D-ribosyl)anthranilate <=> 1-(2-Carboxyphenylamino)-1-deoxy-D-ribulose 5-phosphate (R03509, EC 5.3.1.24). Catalysed by phosphoribosylanthranilate isomerase: DO74_1933.
(4) 1-(2-Carboxyphenylamino)-1-deoxy-D-ribulose 5-phosphate <=> Indoleglycerol phosphate. 1-(2-Carboxyphenylamino)-1-deoxy-D-ribulose 5-phosphate <=> Indoleglycerol phosphate + CO2 + H2O (R03508, EC 4.1.1.48). Catalysed by indole-3-glycerol phosphate synthase: DO74_744.
(5) Indoleglycerol phosphate <=> L-Tryptophan. L-Serine + Indoleglycerol phosphate <=> L-Tryptophan + D-Glyceraldehyde 3-phosphate + H2O (R02722, EC 4.2.1.20). Catalysed by tryptophan synthase alpha chain: trpA (DO74_1936); tryptophan synthase beta chain: trpB (DO74_1934).

## Reaction sequence 5
(1) Acetyl-CoA + Oxaloacetate <=> Citrate. Citrate + CoA <=> Acetyl-CoA + H2O + Oxaloacetate (R00351, EC 2.3.3.1). Catalysed by citrate synthase: gltA (DO74_738).
(2) Citrate <=> cis-Aconitate. Citrate <=> cis-Aconitate + H2O (R01325, EC 4.2.1.3). Catalysed by aconitate hydratase: acnA (DO74_1771).
(3) cis-Aconitate <=> Isocitrate. Isocitrate <=> cis-Aconitate + H2O (R01900, EC 4.2.1.3). Catalysed by aconitate hydratase: acnA.
(4) Isocitrate <=> Glyoxylate. Isocitrate <=> Succinate + Glyoxylate (R00479, EC 4.1.3.1). Catalysed by isocitrate/methylisocitrate lyase: aceA (DO74_308).
(5) Acetyl-CoA + Glyoxylate <=> (S)-Malate. (S)-Malate + CoA <=> Acetyl-CoA + H2O + Glyoxylate (R00472, EC 2.3.3.9). Catalysed by malate synthase: glcB (DO74_272).
(6) (S)-Malate <=> Oxaloacetate. (S)-Malate + NAD+ <=> Oxaloacetate + NADH + H+ (R00342, EC 1.1.1.37). Catalysed by malate dehydrogenase: mdh (DO74_18).

## Reaction sequence 6
(1) L-Aspartate <=> 4-Phospho-L-aspartate. ATP + L-Aspartate <=> ADP + 4-Phospho-L-aspartate (R00480, EC 2.7.2.4). Catalysed by aspartate kinase: DO74_71.
(2) 4-Phospho-L-aspartate <=> L-Aspartate 4-semialdehyde. L-Aspartate 4-semialdehyde + Orthophosphate + NADP+ <=> 4-Phospho-L-aspartate + NADPH + H+ (R02291, EC 1.2.1.11). Catalysed by aspartate-semialdehyde dehydrogenase: asd (DO74_2761).
(3) L-Aspartate 4-semialdehyde <=> L-Homoserine. L-Homoserine + NAD+ <=> L-Aspartate 4-semialdehyde + NADH + H+ (R01773, EC 1.1.1.3). Catalysed by homoserine dehydrogenase: DO74_621. Alternatively: L-Homoserine + NADP+ <=> L-Aspartate 4-semialdehyde + NADPH + H+ (R01775, EC 1.1.1.3). Catalysed by homoserine dehydrogenase: DO74_621.
(4) L-Homoserine <=> O-Phospho-L-homoserine. ATP + L-Homoserine <=> ADP + O-Phospho-L-homoserine (R01771, EC 2.7.1.39). Catalysed by homoserine kinase type II: thrB (DO74_1379).
(5) O-Phospho-L-homoserine <=> L-Threonine. O-Phospho-L-homoserine + H2O <=> L-Threonine + Orthophosphate (R01466, EC 4.2.3.1). Catalysed by threonine synthase: thrC (DO74_1371).

## Reaction sequence 7
(1) 3-Methyl-2-oxobutanoic acid + Acetyl-CoA <=> alpha-Isopropylmalate. alpha-Isopropylmalate + CoA <=> Acetyl-CoA + 3-Methyl-2-oxobutanoic acid + H2O (R01213, EC 2.3.3.13). Catalysed by 2-isopropylmalate synthase: DO74_1190, DO74_1191, leuA (DO74_351).
(2) alpha-Isopropylmalate <=> (2R,3S)-3-Isopropylmalate. alpha-Isopropylmalate <=> 2-Isopropylmaleate + H2O (R03968, EC 4.2.1.33). Catalysed by 3-isopropylmalate/(R)-2-methylmalate dehydratase large subunit: leuC (DO74_39); 3-isopropylmalate/(R)-2-methylmalate dehydratase small subunit: leuD (DO74_2765). Then: (2R,3S)-3-Isopropylmalate <=> 2-Isopropylmaleate + H2O (R04001, EC 4.2.1.33). Catalysed by 3-isopropylmalate/(R)-2-methylmalate dehydratase large subunit: leuC; 3-isopropylmalate/(R)-2-methylmalate dehydratase small subunit: leuD.
(3) (2R,3S)-3-Isopropylmalate => 4-Methyl-2-oxopentanoate. (2R,3S)-3-Isopropylmalate + NAD+ <=> (2S)-2-Isopropyl-3-oxosuccinate + NADH + H+ (R04426, EC 1.1.1.85). Catalysed by 3-isopropylmalate dehydrogenase: leuB (DO74_2758). Then: 4-Methyl-2-oxopentanoate + CO2 <=> (2S)-2-Isopropyl-3-oxosuccinate (R01652). Non-enzymatic.

## Reaction sequence 8
(1) L-Serine <=> O-Acetyl-L-serine. L-Serine + Acetyl-CoA <=> O-Acetyl-L-serine + CoA (R00586, EC 2.3.1.30). Catalysed by serine O-acetyltransferase: cysE (DO74_631).
(2) O-Acetyl-L-serine + Hydrogen sulfide <=> L-Cysteine. O-Acetyl-L-serine + Hydrogen sulfide <=> L-Cysteine + Acetate (R00897, EC 2.5.1.47). Catalysed by cysteine synthase: cysK (DO74_2071), DO74_833.

## Reaction sequence 9 (genes listed for only part of it)
(1) L-Glutamate <=> L-Glutamyl-tRNA(Glu). tRNA(Glu) + L-Glutamate + ATP <=> L-Glutamyl-tRNA(Glu) + Diphosphate + AMP (R05578, EC 6.1.1.17). Catalysed by glutamyl-tRNA synthetase: gltX (DO74_739), gltX (DO74_868).
(2) L-Glutamyl-tRNA(Glu) <=> (S)-4-Amino-5-oxopentanoate. Reaction R04109. No gene is listed for this step.
(3) (S)-4-Amino-5-oxopentanoate <=> 5-Aminolevulinate. 5-Aminolevulinate <=> (S)-4-Amino-5-oxopentanoate (R02272, EC 5.4.3.8). Catalysed by glutamate-1-semialdehyde 2,1-aminomutase: DO74_2543.
(4) 5-Aminolevulinate <=> Porphobilinogen. 2 5-Aminolevulinate <=> Porphobilinogen + 2 H2O (R00036, EC 4.2.1.24). Catalysed by porphobilinogen synthase: hemB (DO74_1112).
(5) Porphobilinogen <=> Hydroxymethylbilane. 4 Porphobilinogen + H2O <=> Hydroxymethylbilane + 4 Ammonia (R00084, EC 2.5.1.61). Catalysed by hydroxymethylbilane synthase: hemC (DO74_57).
(6) Hydroxymethylbilane <=> Uroporphyrinogen III. Hydroxymethylbilane <=> Uroporphyrinogen III + H2O (R03165, EC 4.2.1.75). Catalysed by uroporphyrinogen-III synthase: DO74_58.
(7) Uroporphyrinogen III <=> Coproporphyrinogen III. Uroporphyrinogen III <=> Coproporphyrinogen III + 4 CO2 (R03197, EC 4.1.1.37). Catalysed by uroporphyrinogen decarboxylase: hemE (DO74_1975).
(8) Coproporphyrinogen III <=> Protoporphyrinogen IX. Coproporphyrinogen III + Oxygen <=> Protoporphyrinogen IX + 2 CO2 + 2 H2O (R03220, EC 1.3.3.3). Catalysed by coproporphyrinogen III oxidase: DO74_367. Alternatively: Coproporphyrinogen III + 2 S-Adenosyl-L-methionine <=> Protoporphyrinogen IX + 2 CO2 + 2 L-Methionine + 2 5'-Deoxyadenosine (R06895, EC 1.3.98.3). Catalysed by oxygen-independent coproporphyrinogen III oxidase: hemN (DO74_1213), hemN (DO74_2444).
(9) Protoporphyrinogen IX => Protoporphyrin. Protoporphyrinogen IX + 3 Acceptor <=> Protoporphyrin + 3 Reduced acceptor (R12605, EC 1.3.99.-). Catalysed by protoporphyrinogen IX oxidase: DO74_1976.
(10) Protoporphyrin <=> Heme. Protoporphyrin + Fe2+ <=> Heme + 2 H+ (R00310, EC 4.98.1.1). Catalysed by protoporphyrin/coproporphyrin ferrochelatase: hemH (DO74_2370).

## Reaction sequence 10 (genes listed for only part of it)
(1) GTP <=> 2,5-Diamino-6-(5-phospho-D-ribosylamino)pyrimidin-4(3H)-one. GTP + 4 H2O <=> Formate + 2,5-Diamino-6-(5-phospho-D-ribosylamino)pyrimidin-4(3H)-one + 2 Orthophosphate (R00425, EC 3.5.4.25). Catalysed by 3,4-dihydroxy 2-butanone 4-phosphate synthase / GTP cyclohydrolase II: ribB (DO74_1423).
(2) 2,5-Diamino-6-(5-phospho-D-ribosylamino)pyrimidin-4(3H)-one <=> 5-Amino-6-(5'-phosphoribosylamino)uracil. 2,5-Diamino-6-(5-phospho-D-ribosylamino)pyrimidin-4(3H)-one + H2O <=> 5-Amino-6-(5'-phosphoribosylamino)uracil + Ammonia (R03459, EC 3.5.4.26). Catalysed by diaminohydroxyphosphoribosylaminopyrimidine deaminase / 5-amino-6-(5-phosphoribosylamino)uracil reductase: ribD (DO74_1105).
(3) 5-Amino-6-(5'-phosphoribosylamino)uracil <=> 5-Amino-6-(5'-phospho-D-ribitylamino)uracil. 5-Amino-6-(5'-phospho-D-ribitylamino)uracil + NADP+ <=> 5-Amino-6-(5'-phosphoribosylamino)uracil + NADPH + H+ (R03458, EC 1.1.1.193). Catalysed by diaminohydroxyphosphoribosylaminopyrimidine deaminase / 5-amino-6-(5-phosphoribosylamino)uracil reductase: ribD.
(4) 5-Amino-6-(5'-phospho-D-ribitylamino)uracil <=> 5-Amino-6-(1-D-ribitylamino)uracil. Reaction R07280. No gene is listed for this step.
(5) New starting compound: D-Ribulose 5-phosphate <=> L-3,4-Dihydroxybutan-2-one 4-phosphate. D-Ribulose 5-phosphate <=> L-3,4-Dihydroxybutan-2-one 4-phosphate + Formate (R07281, EC 4.1.99.12). Catalysed by 3,4-dihydroxy 2-butanone 4-phosphate synthase / GTP cyclohydrolase II: ribB.
(6) 5-Amino-6-(1-D-ribitylamino)uracil + L-3,4-Dihydroxybutan-2-one 4-phosphate <=> 6,7-Dimethyl-8-(D-ribityl)lumazine. 5-Amino-6-(1-D-ribitylamino)uracil + L-3,4-Dihydroxybutan-2-one 4-phosphate <=> 6,7-Dimethyl-8-(D-ribityl)lumazine + 2 H2O + Orthophosphate (R04457, EC 2.5.1.78). Catalysed by 6,7-dimethyl-8-ribityllumazine synthase: ribH (DO74_1103), ribH2 (DO74_2938).
(7) 6,7-Dimethyl-8-(D-ribityl)lumazine <=> Riboflavin. 2 6,7-Dimethyl-8-(D-ribityl)lumazine <=> Riboflavin + 5-Amino-6-(1-D-ribitylamino)uracil (R00066, EC 2.5.1.9). Catalysed by riboflavin synthase: ribE (DO74_1104).
(8) Riboflavin <=> FMN. ATP + Riboflavin <=> ADP + FMN (R00549, EC 2.7.1.26). Catalysed by riboflavin kinase / FMN adenylyltransferase: ribF (DO74_2258).
(9) FMN <=> FAD. ATP + FMN <=> Diphosphate + FAD (R00161, EC 2.7.7.2). Catalysed by riboflavin kinase / FMN adenylyltransferase: ribF.

## Reaction sequence 11 (genes listed for only part of it)
(1) L-Aspartate <=> 4-Phospho-L-aspartate. Reaction R00480 (DO74_71), as in step 1 of reaction sequence 6.
(2) 4-Phospho-L-aspartate <=> L-Aspartate 4-semialdehyde. Reaction R02291 (asd), as in step 2 of reaction sequence 6.
(3) L-Aspartate 4-semialdehyde <=> (2S,4S)-4-Hydroxy-2,3,4,5-tetrahydrodipicolinate. L-Aspartate 4-semialdehyde + Pyruvate <=> (2S,4S)-4-Hydroxy-2,3,4,5-tetrahydrodipicolinate + H2O (R10147, EC 4.3.3.7). Catalysed by 4-hydroxy-tetrahydrodipicolinate synthase: dapA (DO74_1221), DO74_3187.
(4) (2S,4S)-4-Hydroxy-2,3,4,5-tetrahydrodipicolinate <=> 2,3,4,5-Tetrahydrodipicolinate. 2,3,4,5-Tetrahydrodipicolinate + NAD+ + H2O <=> (2S,4S)-4-Hydroxy-2,3,4,5-tetrahydrodipicolinate + NADH + H+ (R04198, EC 1.17.1.8). Catalysed by 4-hydroxy-tetrahydrodipicolinate reductase: dapB (DO74_2599). Alternatively: 2,3,4,5-Tetrahydrodipicolinate + NADP+ + H2O <=> (2S,4S)-4-Hydroxy-2,3,4,5-tetrahydrodipicolinate + NADPH + H+ (R04199, EC 1.17.1.8). Catalysed by 4-hydroxy-tetrahydrodipicolinate reductase: dapB.
(5) 2,3,4,5-Tetrahydrodipicolinate <=> LL-2,6-Diaminoheptanedioate. Reaction R07613. No gene is listed for this step.
(6) LL-2,6-Diaminoheptanedioate <=> meso-2,6-Diaminoheptanedioate (R02735, EC 5.1.1.7). Catalysed by diaminopimelate epimerase: dapF (DO74_15).
(7) meso-2,6-Diaminoheptanedioate <=> L-Lysine. meso-2,6-Diaminoheptanedioate <=> L-Lysine + CO2 (R00451, EC 4.1.1.20). Catalysed by diaminopimelate decarboxylase: lysA (DO74_2056).

## Reaction sequence 12 (genes listed for only part of it)
(1) D-Glyceraldehyde 3-phosphate + Pyruvate <=> 1-Deoxy-D-xylulose 5-phosphate. Pyruvate + D-Glyceraldehyde 3-phosphate <=> 1-Deoxy-D-xylulose 5-phosphate + CO2 (R05636, EC 2.2.1.7). Catalysed by 1-deoxy-D-xylulose-5-phosphate synthase: dxs (DO74_1416).
(2) 1-Deoxy-D-xylulose 5-phosphate <=> 2-C-Methyl-D-erythritol 4-phosphate. Reaction R05688. No gene is listed for this step.
(3) 2-C-Methyl-D-erythritol 4-phosphate <=> 4-(Cytidine 5'-diphospho)-2-C-methyl-D-erythritol. 2-C-Methyl-D-erythritol 4-phosphate + CTP <=> 4-(Cytidine 5'-diphospho)-2-C-methyl-D-erythritol + Diphosphate (R05633, EC 2.7.7.60). Catalysed by 2-C-methyl-D-erythritol 4-phosphate cytidylyltransferase / 2-C-methyl-D-erythritol 2,4-cyclodiphosphate synthase: ispD (DO74_763).
(4) 4-(Cytidine 5'-diphospho)-2-C-methyl-D-erythritol <=> 2-Phospho-4-(cytidine 5'-diphospho)-2-C-methyl-D-erythritol. 4-(Cytidine 5'-diphospho)-2-C-methyl-D-erythritol + ATP <=> 2-Phospho-4-(cytidine 5'-diphospho)-2-C-methyl-D-erythritol + ADP (R05634, EC 2.7.1.148). Catalysed by 4-diphosphocytidyl-2-C-methyl-D-erythritol kinase: ispE (DO74_1454).
(5) 2-Phospho-4-(cytidine 5'-diphospho)-2-C-methyl-D-erythritol <=> 2-C-Methyl-D-erythritol 2,4-cyclodiphosphate. 2-Phospho-4-(cytidine 5'-diphospho)-2-C-methyl-D-erythritol <=> 2-C-Methyl-D-erythritol 2,4-cyclodiphosphate + CMP (R05637, EC 4.6.1.12). Catalysed by 2-C-methyl-D-erythritol 4-phosphate cytidylyltransferase / 2-C-methyl-D-erythritol 2,4-cyclodiphosphate synthase: ispD.
(6) 2-C-Methyl-D-erythritol 2,4-cyclodiphosphate <=> 1-Hydroxy-2-methyl-2-butenyl 4-diphosphate. 2-C-Methyl-D-erythritol 2,4-cyclodiphosphate + 2 Reduced ferredoxin <=> 1-Hydroxy-2-methyl-2-butenyl 4-diphosphate + H2O + 2 Oxidized ferredoxin (R08689, EC 1.17.7.1). Catalysed by (E)-4-hydroxy-3-methylbut-2-enyl-diphosphate synthase: ispG (DO74_157). Alternatively: 1-Hydroxy-2-methyl-2-butenyl 4-diphosphate + H2O + Oxidized flavodoxin <=> 2-C-Methyl-D-erythritol 2,4-cyclodiphosphate + Reduced flavodoxin (R10859, EC 1.17.7.3). Catalysed by (E)-4-hydroxy-3-methylbut-2-enyl-diphosphate synthase: ispG.
(7) 1-Hydroxy-2-methyl-2-butenyl 4-diphosphate <=> Isopentenyl diphosphate. 1-Hydroxy-2-methyl-2-butenyl 4-diphosphate + 2 Reduced ferredoxin + 2 H+ <=> Isopentenyl diphosphate + 2 Oxidized ferredoxin + H2O (R05884, EC 1.17.7.4). Catalysed by 4-hydroxy-3-methylbut-2-en-1-yl diphosphate reductase: ispH (DO74_1380).
(8) Isopentenyl diphosphate <=> Dimethylallyl diphosphate. Reaction R01123. No gene is listed for this step.

## Reaction sequence 13 (genes listed for only part of it)
(1) L-Glutamyl-tRNA(Glu) <=> (S)-4-Amino-5-oxopentanoate. Reaction R04109. No gene is listed for this step.
(2) (S)-4-Amino-5-oxopentanoate <=> 5-Aminolevulinate. Reaction R02272 (DO74_2543), as in step 3 of reaction sequence 9.
(3) 5-Aminolevulinate <=> Porphobilinogen. Reaction R00036 (hemB), as in step 4 of reaction sequence 9.
(4) Porphobilinogen <=> Hydroxymethylbilane. Reaction R00084 (hemC), as in step 5 of reaction sequence 9.
(5) Hydroxymethylbilane <=> Uroporphyrinogen III. Reaction R03165 (DO74_58), as in step 6 of reaction sequence 9.
(6) Uroporphyrinogen III <=> Precorrin 2. 2 S-Adenosyl-L-methionine + Uroporphyrinogen III <=> 2 S-Adenosyl-L-homocysteine + Precorrin 2 (R03194, EC 2.1.1.107). Catalysed by uroporphyrin-III C-methyltransferase / precorrin-2 dehydrogenase / sirohydrochlorin ferrochelatase: cobA (DO74_1688); uroporphyrin-III C-methyltransferase: cobA (DO74_598).
(7) Precorrin 2 <=> Sirohydrochlorin. Precorrin 2 + NAD+ <=> Sirohydrochlorin + NADH + H+ (R03947, EC 1.3.1.76). Catalysed by uroporphyrin-III C-methyltransferase / precorrin-2 dehydrogenase / sirohydrochlorin ferrochelatase: cobA.
(8) Sirohydrochlorin <=> Siroheme. Siroheme + 2 H+ <=> Fe2+ + Sirohydrochlorin (R02864, EC 4.99.1.4). Catalysed by uroporphyrin-III C-methyltransferase / precorrin-2 dehydrogenase / sirohydrochlorin ferrochelatase: cobA.

## Reaction sequence 14 (genes listed for only part of it)
(1) Chorismate <=> 4-Hydroxybenzoate. Reaction R01302. No gene is listed for this step.
(2) 4-Hydroxybenzoate + all-trans-Polyprenyl diphosphate <=> 4-Hydroxy-3-polyprenylbenzoate. all-trans-Polyprenyl diphosphate + 4-Hydroxybenzoate <=> 4-Hydroxy-3-polyprenylbenzoate + Diphosphate (R05000, EC 2.5.1.39). Catalysed by 4-hydroxybenzoate polyprenyltransferase: ubiA (DO74_1435).
(3) 4-Hydroxy-3-polyprenylbenzoate <=> 2-Polyprenylphenol. 2-Polyprenylphenol + CO2 <=> 4-Hydroxy-3-polyprenylbenzoate (R04985, EC 4.1.1.98). Catalysed by 4-hydroxy-3-polyprenylbenzoate decarboxylase: ubiD (DO74_2173); flavin prenyltransferase: DO74_2172.
(4) 2-Polyprenylphenol <=> 2-Polyprenyl-6-hydroxyphenol. 2-Polyprenylphenol + Prephenate + Acceptor <=> 2-Polyprenyl-6-hydroxyphenol + Phenylpyruvate + CO2 + Reduced acceptor (R13439, EC 1.97.1.15). Catalysed by 2-(all-trans-polyprenyl)phenol 6-hydroxylase (prephenate) UbiU: DO74_2176; 2-(all-trans-polyprenyl)phenol 6-hydroxylase (prephenate) UbiV: DO74_2177.
(5) 2-Polyprenyl-6-hydroxyphenol <=> 2-Polyprenyl-6-methoxyphenol. 2-Polyprenyl-6-hydroxyphenol + S-Adenosyl-L-methionine <=> 2-Polyprenyl-6-methoxyphenol + S-Adenosyl-L-homocysteine (R08769, EC 2.1.1.222). Catalysed by 2-polyprenyl-6-hydroxyphenyl methylase / 3-demethylubiquinone-9 3-methyltransferase: ubiG (DO74_69).
(6) 2-Polyprenyl-6-methoxyphenol <=> 2-Methoxy-6-all-trans-polyprenyl-1,4-benzoquinol. 2-Polyprenyl-6-methoxyphenol + Prephenate + Acceptor <=> 2-Methoxy-6-all-trans-polyprenyl-1,4-benzoquinol + Phenylpyruvate + CO2 + Reduced acceptor (R13440, EC 1.97.1.15). Catalysed by 2-(all-trans-polyprenyl)phenol 6-hydroxylase (prephenate) UbiU: DO74_2176; 2-(all-trans-polyprenyl)phenol 6-hydroxylase (prephenate) UbiV: DO74_2177.
(7) 2-Methoxy-6-all-trans-polyprenyl-1,4-benzoquinol <=> 5-Methoxy-2-methyl-3-(all-trans-polyprenyl)benzene-1,4-diol. S-Adenosyl-L-methionine + 2-Methoxy-6-all-trans-polyprenyl-1,4-benzoquinol <=> S-Adenosyl-L-homocysteine + 5-Methoxy-2-methyl-3-(all-trans-polyprenyl)benzene-1,4-diol (R09737, EC 2.1.1.201). Catalysed by demethylmenaquinone methyltransferase / 2-methoxy-6-polyprenyl-1,4-benzoquinol methylase: DO74_2585.
(8) 5-Methoxy-2-methyl-3-(all-trans-polyprenyl)benzene-1,4-diol <=> 3-Demethylubiquinol. 5-Methoxy-2-methyl-3-(all-trans-polyprenyl)benzene-1,4-diol + Prephenate + Acceptor <=> 3-Demethylubiquinol + Phenylpyruvate + CO2 + Reduced acceptor (R13441, EC 1.97.1.15). Catalysed by 2-(all-trans-polyprenyl)phenol 6-hydroxylase (prephenate) UbiU: DO74_2176; 2-(all-trans-polyprenyl)phenol 6-hydroxylase (prephenate) UbiV: DO74_2177.
(9) 3-Demethylubiquinol <=> Ubiquinol. S-Adenosyl-L-methionine + 3-Demethylubiquinol <=> S-Adenosyl-L-homocysteine + Ubiquinol (R12657, EC 2.1.1.64). Catalysed by 2-polyprenyl-6-hydroxyphenyl methylase / 3-demethylubiquinone-9 3-methyltransferase: ubiG.

## Reaction sequence 15 (genes listed for only part of it)
(1) Ammonia <=> L-Glutamine. ATP + L-Glutamate + Ammonia <=> ADP + Orthophosphate + L-Glutamine (R00253, EC 6.3.1.2). Catalysed by glutamine synthetase: DO74_2872, DO74_2903, glnA (DO74_880).
(2) L-Glutamine <=> Carbamoyl phosphate. 2 ATP + L-Glutamine + HCO3- + H2O <=> 2 ADP + Orthophosphate + L-Glutamate + Carbamoyl phosphate (R00575, EC 6.3.5.5). Catalysed by carbamoyl-phosphate synthase large subunit: carB (DO74_421); carbamoyl-phosphate synthase small subunit: carA (DO74_425).
(3) Carbamoyl phosphate <=> L-Citrulline. Carbamoyl phosphate + L-Ornithine <=> Orthophosphate + L-Citrulline (R01398, EC 2.1.3.3). Catalysed by ornithine carbamoyltransferase: argF (DO74_1536).
(4) L-Citrulline <=> N-(L-Arginino)succinate. ATP + L-Citrulline + L-Aspartate <=> AMP + Diphosphate + N-(L-Arginino)succinate (R01954, EC 6.3.4.5). Catalysed by argininosuccinate synthase: argG (DO74_1790).
(5) N-(L-Arginino)succinate <=> L-Arginine. N-(L-Arginino)succinate <=> Fumarate + L-Arginine (R01086, EC 4.3.2.1). Catalysed by argininosuccinate lyase: argH (DO74_2058).
(6) L-Arginine <=> CO2 + Ammonia. Reaction R13308. No gene is listed for this step.

## Reaction sequence 16 (genes listed for only part of it)
(1) L-Valine <=> 3-Methyl-2-oxobutanoic acid. Reaction R01214 (DO74_2963), as in step 5 of reaction sequence 1.
(2) 3-Methyl-2-oxobutanoic acid <=> 2-Dehydropantoate. 5,10-Methylenetetrahydrofolate + 3-Methyl-2-oxobutanoic acid + H2O <=> Tetrahydrofolate + 2-Dehydropantoate (R01226, EC 2.1.2.11). Catalysed by 3-methyl-2-oxobutanoate hydroxymethyltransferase: panB (DO74_1510).
(3) 2-Dehydropantoate <=> (R)-Pantoate. Reaction R02472. No gene is listed for this step.
(4) New starting compound: L-Aspartate <=> beta-Alanine. L-Aspartate <=> beta-Alanine + CO2 (R00489, EC 4.1.1.15). Catalysed by glutamate decarboxylase: DO74_2132.
(5) (R)-Pantoate + beta-Alanine <=> Pantothenate. ATP + (R)-Pantoate + beta-Alanine <=> AMP + Diphosphate + Pantothenate (R02473, EC 6.3.2.1). Catalysed by pantoate--beta-alanine ligase: panC (DO74_1511).

## Reaction sequence 17
(1) Chorismate <=> Prephenate (R01715, EC 5.4.99.5). Catalysed by chorismate mutase: DO74_116.
(2) Prephenate <=> Phenylpyruvate. Prephenate <=> Phenylpyruvate + H2O + CO2 (R01373, EC 4.2.1.51). Catalysed by prephenate dehydratase: DO74_1824.
(3) Phenylpyruvate <=> L-Phenylalanine. L-Phenylalanine + 2-Oxoglutarate <=> Phenylpyruvate + L-Glutamate (R00694, EC 2.6.1.1, 2.6.1.9). Catalysed by aspartate aminotransferase: DO74_416; histidinol-phosphate aminotransferase: DO74_1229, hisC.

## Reaction sequence 18 (genes listed for only part of it)
(1) Dimethylallyl diphosphate + Isopentenyl diphosphate <=> Geranyl diphosphate. Dimethylallyl diphosphate + Isopentenyl diphosphate <=> Diphosphate + Geranyl diphosphate (R01658, EC 2.5.1.1). Catalysed by farnesyl diphosphate synthase: ispA (DO74_158).
(2) Geranyl diphosphate + Isopentenyl diphosphate <=> trans,trans-Farnesyl diphosphate. Geranyl diphosphate + Isopentenyl diphosphate <=> Diphosphate + trans,trans-Farnesyl diphosphate (R02003, EC 2.5.1.10). Catalysed by farnesyl diphosphate synthase: ispA.
(3) trans,trans-Farnesyl diphosphate + Isopentenyl diphosphate <=> Geranylgeranyl diphosphate. Reaction R02061. No gene is listed for this step.

## Further reactions
* Geranylgeranyl diphosphate <=> Prephytoene diphosphate. 2 Geranylgeranyl diphosphate <=> Diphosphate + Prephytoene diphosphate (R02065, EC 2.5.1.32). Catalysed by 15-cis-phytoene synthase: DO74_986.
* Prephytoene diphosphate <=> 15-cis-Phytoene. Prephytoene diphosphate <=> Diphosphate + 15-cis-Phytoene (R04218, EC 2.5.1.32). Catalysed by 15-cis-phytoene synthase: DO74_986.
* Acetyl-CoA <=> Acetoacetyl-CoA. 2 Acetyl-CoA <=> CoA + Acetoacetyl-CoA (R00238, EC 2.3.1.9). Catalysed by acetyl-CoA C-acetyltransferase: phbA (DO74_162), DO74_2845, DO74_3166.
* trans-Anhydromevalonate 5-phosphate <=> Isopentenyl phosphate. trans-Anhydromevalonate 5-phosphate <=> Isopentenyl phosphate + CO2 (R12895, EC 4.1.1.126). Catalysed by flavin prenyltransferase: DO74_2172.
* (5S,6S)-6-Amino-5-hydroxycyclohexa-1,3-diene-1-carboxylate <=> (1R,6S)-6-Amino-5-oxocyclohex-2-ene-1-carboxylate (R09707, EC 5.3.3.17). Catalysed by trans-2,3-dihydro-3-hydroxyanthranilate isomerase: DO74_527.
* Chorismate <=> Isochorismate (R01717, EC 5.4.4.2). Catalysed by isochorismate synthase: entC (DO74_2426).
* 2-Phosphoglycolate <=> Glycolate. 2-Phosphoglycolate + H2O <=> Glycolate + Orthophosphate (R01334, EC 3.1.3.18). Catalysed by phosphoglycolate phosphatase: DO74_1548, gph (DO74_876), DO74_882.
* Glycolate + Oxygen <=> Glyoxylate + Hydrogen peroxide (R00475, EC 1.1.3.15). Catalysed by glycolate dehydrogenase FAD-linked subunit: DO74_2275; glycolate dehydrogenase FAD-binding subunit: DO74_2274; glycolate dehydrogenase iron-sulfur subunit: DO74_2273.
* Hydrogen peroxide <=> Oxygen. 2 Hydrogen peroxide <=> Oxygen + 2 H2O (R00009, EC 1.11.1.6). Catalysed by catalase: katA (DO74_2118).
* Glycine <=> L-Serine. 5,10-Methylenetetrahydrofolate + Glycine + H2O <=> Tetrahydrofolate + L-Serine (R00945, EC 2.1.2.1). Catalysed by glycine hydroxymethyltransferase: DO74_1107.
* Hydroxypyruvate <=> D-Glycerate. D-Glycerate + NAD+ <=> Hydroxypyruvate + NADH + H+ (R01388, EC 1.1.1.26, 1.1.1.81). Catalysed by glyoxylate reductase: DO74_1868; glyoxylate/hydroxypyruvate reductase: DO74_1855.
* Hydroxypyruvate <=> D-Glycerate. D-Glycerate + NADP+ <=> Hydroxypyruvate + NADPH + H+ (R01392, EC 1.1.1.79, 1.1.1.81). Catalysed by glyoxylate/hydroxypyruvate reductase: DO74_1855.
* Glycine <=> Ammonia. Glycine + Tetrahydrofolate + NAD+ <=> 5,10-Methylenetetrahydrofolate + Ammonia + CO2 + NADH + H+ (R01221, EC 1.4.1.27). Catalysed by glycine cleavage system P protein (glycine dehydrogenase): gcvP (DO74_2910); dihydrolipoyl dehydrogenase: lpdA (DO74_26), lpdA (DO74_3095), lpdA (DO74_758); glycine cleavage system T protein (aminomethyltransferase): gcvT (DO74_2908); glycine cleavage system H protein: gcvH (DO74_2909).
* Demethylmenaquinol <=> Menaquinol. Demethylmenaquinol + S-Adenosyl-L-methionine <=> Menaquinol + S-Adenosyl-L-homocysteine (R09736, EC 2.1.1.163). Catalysed by demethylmenaquinone methyltransferase / 2-methoxy-6-polyprenyl-1,4-benzoquinol methylase: DO74_2585.
* 2-Polyprenyl-6-methoxyphenol <=> 2-Methoxy-6-all-trans-polyprenyl-1,4-benzoquinol. 2-Polyprenyl-6-methoxyphenol + Oxygen <=> 2-Methoxy-6-all-trans-polyprenyl-1,4-benzoquinol + H2O (R12658, EC 1.14.13.-). Catalysed by 2-octaprenyl-6-methoxyphenol hydroxylase: DO74_3053, DO74_46.
* D-Fructose 6-phosphate <=> D-Mannose 6-phosphate. D-Mannose 6-phosphate <=> D-Fructose 6-phosphate (R00772, EC 5.3.1.8). Catalysed by mannose-1-phosphate guanylyltransferase / mannose-6-phosphate isomerase: DO74_2125; mannose-6-phosphate isomerase: DO74_1321.
* D-Mannose 6-phosphate <=> D-Mannose 1-phosphate (R01818, EC 5.4.2.8). Catalysed by phosphomannomutase: DO74_1323, DO74_2124.
* D-Mannose 1-phosphate <=> GDP-mannose. GTP + D-Mannose 1-phosphate <=> Diphosphate + GDP-mannose (R00885, EC 2.7.7.13). Catalysed by mannose-1-phosphate guanylyltransferase: DO74_1322; mannose-1-phosphate guanylyltransferase / mannose-6-phosphate isomerase: DO74_2125.
* Glycine <=> 5-Aminolevulinate. Succinyl-CoA + Glycine <=> 5-Aminolevulinate + CoA + CO2 (R00830, EC 2.3.1.37). Catalysed by 5-aminolevulinate synthase: hemA (DO74_1520).
* Anthraniloyl-CoA <=> 2-Methylquinolin-4-ol. Anthraniloyl-CoA + 2 Malonyl-CoA <=> 2-Methylquinolin-4-ol + 3 CO2 + 3 CoA (R12049, EC 2.3.1.-). Catalysed by acyl carrier protein: acpP (DO74_1395).
* Indoleglycerol phosphate <=> Indole. Indoleglycerol phosphate <=> Indole + D-Glyceraldehyde 3-phosphate (R02340, EC 4.2.1.20). Catalysed by tryptophan synthase alpha chain: trpA; tryptophan synthase beta chain: trpB.
* L-Methionine <=> S-Adenosyl-L-methionine. Orthophosphate + Diphosphate + S-Adenosyl-L-methionine <=> ATP + L-Methionine + H2O (R00177, EC 2.5.1.6). Catalysed by S-adenosylmethionine synthetase: metK (DO74_1887).
* L-Arogenate <=> L-Tyrosine. L-Arogenate + NAD+ <=> L-Tyrosine + CO2 + NADH + H+ (R00732, EC 1.3.1.43). Catalysed by cyclohexadieny/prephenate dehydrogenase: DO74_2050.
* L-Arogenate <=> L-Phenylalanine. L-Arogenate <=> L-Phenylalanine + H2O + CO2 (R00691, EC 4.2.1.51). Catalysed by prephenate dehydratase: DO74_1824.
* L-Glutamate + L-Cysteine => gamma-L-Glutamyl-L-cysteine. ATP + L-Glutamate + L-Cysteine <=> ADP + Orthophosphate + gamma-L-Glutamyl-L-cysteine (R00894, EC 6.3.2.2). Catalysed by glutamate---cysteine ligase: DO74_2877.
* trans,trans-Farnesyl diphosphate <=> di-trans,poly-cis-Undecaprenyl diphosphate. trans,trans-Farnesyl diphosphate + 8 Isopentenyl diphosphate <=> di-trans,poly-cis-Undecaprenyl diphosphate + 8 Diphosphate (R06447, EC 2.5.1.31). Catalysed by undecaprenyl diphosphate synthase: uppS (DO74_729).
* trans,trans-Farnesyl diphosphate <=> all-trans-Octaprenyl diphosphate. trans,trans-Farnesyl diphosphate + 5 Isopentenyl diphosphate <=> all-trans-Octaprenyl diphosphate + 5 Diphosphate (R09248, EC 2.5.1.90). Catalysed by octaprenyl-diphosphate synthase: DO74_1449.
* Acyl-carrier protein + Malonyl-CoA <=> Malonyl-[acyl-carrier protein]. Malonyl-CoA + Acyl-carrier protein <=> CoA + Malonyl-[acyl-carrier protein] (R01626, EC 2.3.1.39). Catalysed by [acyl-carrier-protein] S-malonyltransferase: fabD (DO74_1397).
* Acetyl-CoA <=> Malonyl-CoA. ATP + Acetyl-CoA + HCO3- <=> ADP + Orthophosphate + Malonyl-CoA (R00742, EC 6.4.1.2). Catalysed by acetyl-CoA carboxylase, biotin carboxylase subunit: accC (DO74_974); acetyl-CoA carboxylase carboxyl transferase subunit alpha: accA (DO74_2011); acetyl-CoA carboxylase carboxyl transferase subunit beta: accD (DO74_1937); acetyl-CoA carboxylase biotin carboxyl carrier protein: accB (DO74_973).

The pathway described above: Biosynthesis of secondary metabolites - Brucella abortus bv. 6 870
KEGG pathway babr01110
Class: Pathway map
